Fatty acid elongation in an organism or community that the file does not name
Subsystem of unknown_taxon_SEED_model (freiburgermsu/CommScores), a genome-scale metabolic model of an organism or community that the file does not name. It holds 19 reactions and 12 genes.
The model file names no subsystems; reactions are grouped by the subsystem or pathway that their identifiers have in BiGG, VMH, KEGG or MetaCyc, so a group may be only a fragment of its pathway.

1. (S)-3-Hydroxyhexadecanoyl-CoA:NAD+ oxidoreductase, EC 1.1.1.211, 1.1.1.35
   NAD + (S)-3-Hydroxyhexadecanoyl-CoA <=> NADH + H+ + 3-Oxopalmitoyl-CoA  (cytosol)
   Genes: Ecoli_S20_assembly.RAST.CDS.1549 or Ecoli_S20_assembly.RAST.CDS.3357

2. myristoyl-CoA:acetylCoA C-myristoyltransferase, EC 2.3.1.155, 2.3.1.16
   CoA + 3-Oxopalmitoyl-CoA => Acetyl-CoA + Myristoyl-CoA  (cytosol)
   Genes: Ecoli_S20_assembly.RAST.CDS.1548 or Ecoli_S20_assembly.RAST.CDS.1548_mRNA or Ecoli_S20_assembly.RAST.CDS.3358 or Ecoli_S20_assembly.RAST.CDS.3358_mRNA

3. butanoyl CoA acetyl CoA C butanoyltransferase, EC 2.3.1.16, 2.3.1.9
   Acetyl-CoA + Butyryl-CoA <=> CoA + 3-Oxohexanoyl-CoA  (cytosol)
   Genes: (Ecoli_S20_assembly.RAST.CDS.1548 or Ecoli_S20_assembly.RAST.CDS.1548_mRNA or Ecoli_S20_assembly.RAST.CDS.3358 or Ecoli_S20_assembly.RAST.CDS.3358_mRNA) or (Ecoli_S20_assembly.RAST.CDS.1242 or Ecoli_S20_assembly.RAST.CDS.1242_mRNA or Ecoli_S20_assembly.RAST.CDS.1673 or Ecoli_S20_assembly.RAST.CDS.1673_mRNA)

4. (S)-Hydroxyhexanoyl-CoA:NAD+ oxidoreductase, EC 1.1.1.211, 1.1.1.35
   NAD + (S)-Hydroxyhexanoyl-CoA <=> NADH + H+ + 3-Oxohexanoyl-CoA  (cytosol)
   Genes: Ecoli_S20_assembly.RAST.CDS.1549 or Ecoli_S20_assembly.RAST.CDS.3357

5. (S)-Hydroxydecanoyl-CoA hydro-lyase, EC 4.2.1.17, 4.2.1.74
   (S)-Hydroxydecanoyl-CoA <=> H2O + (2E)-Decenoyl-CoA  (cytosol)
   Genes: Ecoli_S20_assembly.RAST.CDS.1549 or Ecoli_S20_assembly.RAST.CDS.3357

6. (S)-3-Hydroxydodecanoyl-CoA hydro-lyase, EC 4.2.1.17, 4.2.1.74
   (S)-3-Hydroxydodecanoyl-CoA <=> H2O + (2E)-Dodecenoyl-CoA  (cytosol)
   Genes: Ecoli_S20_assembly.RAST.CDS.1549 or Ecoli_S20_assembly.RAST.CDS.3357

7. (S)-3-Hydroxytetradecanoyl-CoA:NAD+ oxidoreductase, EC 1.1.1.211, 1.1.1.35
   NAD + (S)-3-Hydroxytetradecanoyl-CoA <=> NADH + H+ + 3-Oxotetradecanoyl-CoA  (cytosol)
   Genes: Ecoli_S20_assembly.RAST.CDS.1549 or Ecoli_S20_assembly.RAST.CDS.3357

8. Lauroyl-CoA:acetyl-CoA C-acyltransferase, EC 2.3.1.16
   CoA + 3-Oxotetradecanoyl-CoA => Acetyl-CoA + Lauroyl-CoA  (cytosol)
   Genes: Ecoli_S20_assembly.RAST.CDS.1548 or Ecoli_S20_assembly.RAST.CDS.1548_mRNA or Ecoli_S20_assembly.RAST.CDS.3358 or Ecoli_S20_assembly.RAST.CDS.3358_mRNA

9. (S)-3-Hydroxyhexadecanoyl-CoA hydro-lyase, EC 4.2.1.17, 4.2.1.74
   (S)-3-Hydroxyhexadecanoyl-CoA <=> H2O + (2E)-Hexadecenoyl-CoA  (cytosol)
   Genes: Ecoli_S20_assembly.RAST.CDS.1549 or Ecoli_S20_assembly.RAST.CDS.3357

10. (S)-Hydroxydecanoyl-CoA:NAD+ oxidoreductase, EC 1.1.1.211, 1.1.1.35
   NAD + (S)-Hydroxydecanoyl-CoA <=> NADH + H+ + 3-Oxodecanoyl-CoA  (cytosol)
   Genes: Ecoli_S20_assembly.RAST.CDS.1549 or Ecoli_S20_assembly.RAST.CDS.3357

11. Octanoyl-CoA:acetyl-CoA C-acyltransferase, EC 2.3.1.16
   CoA + 3-Oxodecanoyl-CoA => Acetyl-CoA + Octanoyl-CoA  (cytosol)
   Genes: Ecoli_S20_assembly.RAST.CDS.1548 or Ecoli_S20_assembly.RAST.CDS.1548_mRNA or Ecoli_S20_assembly.RAST.CDS.3358 or Ecoli_S20_assembly.RAST.CDS.3358_mRNA

12. (S)-Hydroxyoctanoyl-CoA hydro-lyase, EC 4.2.1.17, 4.2.1.74
   (S)-Hydroxyoctanoyl-CoA <=> H2O + (2E)-Octenoyl-CoA  (cytosol)
   Genes: Ecoli_S20_assembly.RAST.CDS.1549 or Ecoli_S20_assembly.RAST.CDS.3357

13. Palmitoyl-CoA hydrolase, EC 3.1.2.2, 3.1.2.22
   H2O + Palmitoyl-CoA => CoA + H+ + Palmitate  (cytosol)
   Genes: Ecoli_S20_assembly.RAST.CDS.2775 or Ecoli_S20_assembly.RAST.CDS.2775_mRNA

14. (S)-3-Hydroxydodecanoyl-CoA:NAD+ oxidoreductase, EC 1.1.1.211, 1.1.1.35
   NAD + (S)-3-Hydroxydodecanoyl-CoA <=> NADH + H+ + 3-Oxododecanoyl-CoA  (cytosol)
   Genes: Ecoli_S20_assembly.RAST.CDS.1549 or Ecoli_S20_assembly.RAST.CDS.3357

15. Decanoyl-CoA:acetyl-CoA C-acyltransferase, EC 2.3.1.16
   CoA + 3-Oxododecanoyl-CoA => Acetyl-CoA + Decanoyl-CoA  (cytosol)
   Genes: Ecoli_S20_assembly.RAST.CDS.1548 or Ecoli_S20_assembly.RAST.CDS.1548_mRNA or Ecoli_S20_assembly.RAST.CDS.3358 or Ecoli_S20_assembly.RAST.CDS.3358_mRNA

16. (S)-3-Hydroxytetradecanoyl-CoA hydro-lyase, EC 4.2.1.17, 4.2.1.74
   (S)-3-Hydroxytetradecanoyl-CoA <=> H2O + (2E)-Tetradecenoyl-CoA  (cytosol)
   Genes: Ecoli_S20_assembly.RAST.CDS.1549 or Ecoli_S20_assembly.RAST.CDS.3357

17. (S)-Hydroxyhexanoyl-CoA hydro-lyase, EC 4.2.1.-, 4.2.1.17, 4.2.1.74
   (S)-Hydroxyhexanoyl-CoA <=> H2O + (2E)-Hexenoyl-CoA  (cytosol)
   Genes: Ecoli_S20_assembly.RAST.CDS.1549 or Ecoli_S20_assembly.RAST.CDS.3357

18. (S)-Hydroxyoctanoyl-CoA:NAD+ oxidoreductase, EC 1.1.1.211, 1.1.1.35
   NAD + (S)-Hydroxyoctanoyl-CoA <=> NADH + H+ + 3-Oxooctanoyl-CoA  (cytosol)
   Genes: Ecoli_S20_assembly.RAST.CDS.1549 or Ecoli_S20_assembly.RAST.CDS.3357

19. Hexanoyl-CoA:acetyl-CoA C-acyltransferase, EC 2.3.1.16
   CoA + 3-Oxooctanoyl-CoA => Acetyl-CoA + Hexanoyl-CoA  (cytosol)
   Genes: Ecoli_S20_assembly.RAST.CDS.1548 or Ecoli_S20_assembly.RAST.CDS.1548_mRNA or Ecoli_S20_assembly.RAST.CDS.3358 or Ecoli_S20_assembly.RAST.CDS.3358_mRNA

Genes: Ecoli_S20_assembly.RAST.CDS.1549, Ecoli_S20_assembly.RAST.CDS.3357, Ecoli_S20_assembly.RAST.CDS.1548, Ecoli_S20_assembly.RAST.CDS.1548_mRNA, Ecoli_S20_assembly.RAST.CDS.3358, Ecoli_S20_assembly.RAST.CDS.3358_mRNA, Ecoli_S20_assembly.RAST.CDS.2775, Ecoli_S20_assembly.RAST.CDS.2775_mRNA, Ecoli_S20_assembly.RAST.CDS.1242, Ecoli_S20_assembly.RAST.CDS.1242_mRNA, Ecoli_S20_assembly.RAST.CDS.1673, Ecoli_S20_assembly.RAST.CDS.1673_mRNA